One carbon pool by folate - Stenotrophomonas sp. LM091
KEGG pathway slm00670
Organism: Stenotrophomonas sp. LM091 (Prokaryotes > Bacteria > other Gammaproteobacteria > Stenotrophomonas)
Genes are placed on KEGG's reference pathway by orthology. The organism may not use every step.
Class: Metabolism > Metabolism of cofactors and vitamins

[Methionine degradation (module M00035, complete in this genome)]
1. L-Methionine => S-Adenosyl-L-methionine. Orthophosphate + Diphosphate + S-Adenosyl-L-methionine <=> ATP + L-Methionine + H2O (R00177, EC 2.5.1.6). Catalysed by S-adenosylmethionine synthetase: BIZ42_12485.
2. S-Adenosyl-L-methionine => S-Adenosyl-L-homocysteine. S-Adenosyl-L-methionine + DNA cytosine <=> S-Adenosyl-L-homocysteine + 5-Methylcytosine in DNA (R04858, EC 2.1.1.37). Catalysed by DNA (cytosine-5)-methyltransferase 1: BIZ42_16125.
3. S-Adenosyl-L-homocysteine => L-Homocysteine. S-Adenosyl-L-homocysteine + H2O <=> Adenosine + L-Homocysteine (R00192, EC 3.13.2.1). Catalysed by adenosylhomocysteinase: BIZ42_12465.
4. L-Serine + L-Homocysteine => L-Cystathionine. L-Serine + L-Homocysteine <=> L-Cystathionine + H2O (R01290, EC 4.2.1.22). Catalysed by cystathionine beta-synthase: BIZ42_11875.

[Betaine biosynthesis, choline => betaine (module M00555, complete in this genome)]
1. Choline => Betaine aldehyde. Choline + Acceptor <=> Betaine aldehyde + Reduced acceptor (R01025, EC 1.1.99.1). Catalysed by choline dehydrogenase: BIZ42_06615.
2. Betaine aldehyde => Betaine. Betaine aldehyde + NAD+ + H2O <=> Betaine + NADH + 2 H+ (R02565, EC 1.2.1.8). Catalysed by betaine-aldehyde dehydrogenase: BIZ42_06610. Alternatively: Betaine aldehyde + NADP+ + H2O <=> Betaine + NADPH + 2 H+ (R02566, EC 1.2.1.8). Catalysed by betaine-aldehyde dehydrogenase: BIZ42_06610.

[C1-unit interconversion, prokaryotes (module M00140, partly present)]
1. Tetrahydrofolate <=> 5,10-Methylenetetrahydrofolate. 5,10-Methylenetetrahydrofolate + Glycine + H2O <=> Tetrahydrofolate + L-Serine (R00945, EC 2.1.2.1). Catalysed by glycine hydroxymethyltransferase: glyA (BIZ42_12220).
2. 5,10-Methylenetetrahydrofolate <=> 5,10-Methenyltetrahydrofolate. 5,10-Methylenetetrahydrofolate + NADP+ <=> 5,10-Methenyltetrahydrofolate + NADPH (R01220, EC 1.5.1.5). Catalysed by methylenetetrahydrofolate dehydrogenase (NADP+) / methenyltetrahydrofolate cyclohydrolase: BIZ42_17685.
3. 5,10-Methenyltetrahydrofolate <=> 10-Formyltetrahydrofolate. 5,10-Methenyltetrahydrofolate + H2O <=> 10-Formyltetrahydrofolate + H+ (R01655, EC 3.5.4.9). Catalysed by methylenetetrahydrofolate dehydrogenase (NADP+) / methenyltetrahydrofolate cyclohydrolase: BIZ42_17685.
4. 10-Formyltetrahydrofolate <=> Tetrahydrofolate. Reaction R00943. No gene is listed for this step.

[Further reactions]
L-Cystathionine => L-Cysteine. L-Cystathionine + H2O <=> L-Cysteine + Ammonia + 2-Oxobutanoate (R01001, EC 4.4.1.1). Catalysed by cystathionine gamma-lyase: BIZ42_11880.
5-Methyltetrahydrofolate <=> Tetrahydrofolate. 5-Methyltetrahydrofolate + L-Homocysteine <=> Tetrahydrofolate + L-Methionine (R00946, EC 2.1.1.13). Catalysed by 5-methyltetrahydrofolate--homocysteine methyltransferase: BIZ42_02665, BIZ42_02670.
Tetrahydrofolate <=> 5,10-Methylenetetrahydrofolate. [Protein]-S8-aminomethyldihydrolipoyllysine + Tetrahydrofolate <=> Dihydrolipoylprotein + 5,10-Methylenetetrahydrofolate + Ammonia (R04125, EC 2.1.2.10). Catalysed by glycine cleavage system T protein (aminomethyltransferase): gcvT (BIZ42_04985).
5,10-Methylenetetrahydrofolate <=> Dihydrofolate. dUMP + 5,10-Methylenetetrahydrofolate <=> Dihydrofolate + dTMP (R02101, EC 2.1.1.45). Catalysed by thymidylate synthase: BIZ42_12630.
Dihydrofolate <=> Tetrahydrofolate. Tetrahydrofolate + NAD+ <=> Dihydrofolate + NADH + H+ (R00936, EC 1.5.1.3). Catalysed by dihydrofolate reductase: BIZ42_12635.
Dihydrofolate <=> Tetrahydrofolate. Tetrahydrofolate + NADP+ <=> Dihydrofolate + NADPH + H+ (R00939, EC 1.5.1.3). Catalysed by dihydrofolate reductase: BIZ42_12635.
5,10-Methylenetetrahydrofolate => 5-Methyltetrahydrofolate. 5-Methyltetrahydrofolate + NAD+ <=> 5,10-Methylenetetrahydrofolate + NADH + H+ (R07168, EC 1.5.1.54). Catalysed by methylenetetrahydrofolate reductase (NADH): BIZ42_12420.
5,10-Methenyltetrahydrofolate => Folinic acid. Folinic acid <=> 5,10-Methenyltetrahydrofolate + H2O (R02300, EC 2.1.2.10). Catalysed by glycine cleavage system T protein (aminomethyltransferase): gcvT.
Folinic acid => 5,10-Methenyltetrahydrofolate. ATP + Folinic acid + H+ <=> ADP + Orthophosphate + 5,10-Methenyltetrahydrofolate (R02301, EC 6.3.3.2). Catalysed by 5-formyltetrahydrofolate cyclo-ligase: BIZ42_05885.
5,10-Methenyltetrahydrofolate => Tetrahydrofolate. 5'-Phosphoribosylglycinamide + 5,10-Methenyltetrahydrofolate + H2O <=> 5'-Phosphoribosyl-N-formylglycinamide + Tetrahydrofolate (R04326, EC 2.1.2.2). Catalysed by phosphoribosylglycinamide formyltransferase 1: BIZ42_14165.
10-Formyltetrahydrofolate => Tetrahydrofolate. 10-Formyltetrahydrofolate + H2O <=> Formate + Tetrahydrofolate (R00944, EC 3.5.1.10). Catalysed by formyltetrahydrofolate deformylase: BIZ42_10500.
10-Formyltetrahydrofolate <=> Tetrahydrofolate. 10-Formyltetrahydrofolate + 5'-Phosphoribosylglycinamide <=> Tetrahydrofolate + 5'-Phosphoribosyl-N-formylglycinamide (R04325, EC 2.1.2.2). Catalysed by phosphoribosylglycinamide formyltransferase 1: BIZ42_14165.
10-Formyltetrahydrofolate <=> Tetrahydrofolate. 10-Formyltetrahydrofolate + 1-(5'-Phosphoribosyl)-5-amino-4-imidazolecarboxamide <=> Tetrahydrofolate + 1-(5'-Phosphoribosyl)-5-formamido-4-imidazolecarboxamide (R04560, EC 2.1.2.3). Catalysed by phosphoribosylaminoimidazolecarboxamide formyltransferase / IMP cyclohydrolase: BIZ42_07785.
Folate => Tetrahydrofolate. Tetrahydrofolate + 2 NAD+ <=> Folate + 2 NADH + 2 H+ (R00937, EC 1.5.1.3). Catalysed by dihydrofolate reductase: BIZ42_12635.
Folate => Tetrahydrofolate. Tetrahydrofolate + 2 NADP+ <=> Folate + 2 NADPH + 2 H+ (R00940, EC 1.5.1.3). Catalysed by dihydrofolate reductase: BIZ42_12635.
Folate <=> Dihydrofolate. Dihydrofolate + NAD+ <=> Folate + NADH + H+ (R02235, EC 1.5.1.3). Catalysed by dihydrofolate reductase: BIZ42_12635.
Folate <=> Dihydrofolate. Dihydrofolate + NADP+ <=> Folate + NADPH + H+ (R02236, EC 1.5.1.3). Catalysed by dihydrofolate reductase: BIZ42_12635.

[Other genes on the map]
BIZ42_04605: glycine dehydrogenase (aminomethyl-transferring) [K00281; EC 1.4.4.2]
BIZ42_02255: dihydrolipoyl dehydrogenase [K00382; EC 1.8.1.4]
BIZ42_02785: dihydrolipoyl dehydrogenase [K00382; EC 1.8.1.4]
BIZ42_07185: dihydrolipoyl dehydrogenase [K00382; EC 1.8.1.4]
BIZ42_17750: dihydrolipoyl dehydrogenase [K00382; EC 1.8.1.4]
BIZ42_04980: glycine cleavage system protein H [K02437]

[Modules complete in this genome]
Tetrahydrofolate biosynthesis, GTP => THF (M00126)
Methionine degradation (M00035)
Cysteine biosynthesis, homocysteine + serine => cysteine (M00338)
Betaine biosynthesis, choline => betaine (M00555)
Glycine cleavage system (M00621)
